AGORA2 Enterococcus faecalis B5035: Pentose phosphate pathway
Organism: Enterococcus faecalis B5035
20 reactions and 16 genes.

1. Deoxyribokinase, EC 2.7.1.15
   ATP + 2-deoxy-D-ribose → 2-deoxy-D-ribose 5-phosphate(2-) + ADP + H+  (cytosol)
   Genes: UE3_RS17500

2. 2-Deoxy-D-ribose-5-phosphate acetaldehyde-lyase, EC 4.1.2.4
   2-deoxy-D-ribose 5-phosphate(2-) ⇌ Acetaldehyde + Glyceraldehyde 3-phosphate  (cytosol)
   Genes: UE3_RS04810

3. Transketolase, EC 2.2.1.1
   alpha-D-Ribose 5-phosphate + D-xylulose 5-phosphate(2-) ⇌ Glyceraldehyde 3-phosphate + Sedoheptulose 7-phosphate  (cytosol)
   Genes: 1158632.3.1599_42.peg

4. Transketolase, EC 2.2.1.1
   D-Erythrose 4-phosphate + D-xylulose 5-phosphate(2-) ⇌ D-Fructose 6-phosphate + Glyceraldehyde 3-phosphate  (cytosol)
   Genes: 1158632.3.1599_42.peg

5. ATPSedoheptulose 7-phosphate 1-phosphotransferase, EC 2.7.1.11
   ATP + Sedoheptulose 7-phosphate → ADP + H+ + Sedoheptulose 1,7-bisphosphate  (cytosol)
   Genes: UE3_RS08275

6. Sedoheptulose 1,7-bisphosphate D-glyceraldehyde-3-phosphate-lyase, EC 4.1.2.13
   Sedoheptulose 1,7-bisphosphate ⇌ Dihydroxyacetone phosphate + D-Erythrose 4-phosphate  (cytosol)
   Genes: UE3_RS08945

7. 2-Deoxy-D-Ribose 1-Phosphate 1, 5-Phosphomutase Ec:5.4.2.7
   2-Deoxy-D-ribose 1-phosphate ⇌ 2-deoxy-D-ribose 5-phosphate(2-)  (cytosol)
   Genes: UE3_RS04850

8. glucose 6-phosphate dehydrogenase
   D-Glucose 6-phosphate + NADP+ → 6-phospho-D-glucono-1,5-lactone + H+ + NADPH  (cytosol)
   Genes: UE3_RS08070

9. 6-Phosphogluconolactonase, EC 3.1.1.31
   6-phospho-D-glucono-1,5-lactone + H2O → 6-Phospho-D-gluconate + H+  (cytosol)
   Genes: 1158632.3.1919_32.peg

10. 6-phosphogluconate dehydratase, EC 4.2.1.12
   6-Phospho-D-gluconate → 2-Dehydro-3-deoxy-D-gluconate 6-phosphate + H2O  (cytosol)

11. 2-dehydro-3-deoxy-phosphogluconate aldolase, EC 4.1.2.14
   2-Dehydro-3-deoxy-D-gluconate 6-phosphate → Glyceraldehyde 3-phosphate + Pyruvate  (cytosol)

12. Phosphogluconate Dehydrogenase, EC 1.1.1.351, 1.1.1.44
   6-Phospho-D-gluconate + NADP+ → CO2 + NADPH + D-ribulose 5-phosphate(2-)  (cytosol)
   Genes: 1158632.3.1089_18.peg or 1158632.3.3056_18.peg

13. Ribulose 5-Phosphate 3-Epimerase, EC 5.1.3.1
   D-ribulose 5-phosphate(2-) ⇌ D-xylulose 5-phosphate(2-)  (cytosol)
   Genes: UE3_RS18250

14. Ribose-5-Phosphate Isomerase, EC 5.3.1.6
   alpha-D-Ribose 5-phosphate ⇌ D-ribulose 5-phosphate(2-)  (cytosol)
   Genes: UE3_RS04900

15. Glucose dehydrogenase (ubiquinone-8 as acceptor)
   D-glucose [extracellular space] + H2O [extracellular space] + Ubiquinone-8 [cytosol] → D-gluconate [extracellular space] + H+ [extracellular space] + Ubiquinol-8 [cytosol]

16. gluconokinase, EC 2.7.1.12
   ATP + D-gluconate → 6-Phospho-D-gluconate + ADP + H+  (cytosol)
   Genes: UE3_RS18770

17. Phosphopentomutase, EC 5.4.2.-, 5.4.2.2, 5.4.2.7
   alpha-D-Ribose 1-phosphate ⇌ alpha-D-Ribose 5-phosphate  (cytosol)
   Genes: UE3_RS04850

18. Phosphoribosylpyrophosphate Synthetase, EC 2.7.6.1
   ATP + alpha-D-Ribose 5-phosphate ⇌ AMP + H+ + 5-Phospho-alpha-D-ribose 1-diphosphate  (cytosol)
   Genes: UE3_RS13270 or UE3_RS18445

19. Ribokinase, EC 2.7.1.15
   ATP + D-ribose → ADP + H+ + alpha-D-Ribose 5-phosphate  (cytosol)
   Genes: UE3_RS17500

20. Xylulokinase, EC 2.7.1.17
   ATP + D-xylulose → ADP + H+ + D-xylulose 5-phosphate(2-)  (cytosol)
   Genes: UE3_RS05940

Genes: UE3_RS17500, UE3_RS04810, UE3_RS08945, UE3_RS08070, 1158632.3.1089_18.peg, 1158632.3.3056_18.peg, UE3_RS18770, UE3_RS08275, 1158632.3.1919_32.peg, UE3_RS04850, UE3_RS13270, UE3_RS18445, UE3_RS18250, UE3_RS04900, 1158632.3.1599_42.peg, UE3_RS05940